Pyrimidine catabolism in Campylobacter jejuni subsp jejuni LMG 23211
Subsystem of AGORA2 Campylobacter jejuni subsp jejuni LMG 23211, a genome-scale metabolic model of Campylobacter jejuni subsp jejuni LMG 23211, version 2.01. It holds 9 reactions and 7 genes.

- 2-Deoxy-5-hydroxymethylcytidine-5-diphosphate + ATP <-> 2-Deoxy-5-hydroxymethylcytidine-5-triphosphate + ADP in the cytosol. ATP:2-deoxy-5-hydroxymethylcytidine-5-diphosphate phosphotransferase, encoded by WP_002936946.1.
- Cytidine + Water + proton -> Ammonium + Uridine in the cytosol. Cytidine Deaminase (EC 3.5.4.5), encoded by CJE96_RS03950.
- Deoxycytidine + Water + proton -> Deoxyuridine + Ammonium in the cytosol. Deoxycytidine Deaminase (EC 3.5.4.5), encoded by CJE96_RS03950.
- 5,6-dihydrouracil + Water -> N-carbamoyl-beta-alaninate + proton in the cytosol. Dihydropyrimidinase (5, 6-Dihydrouracil) (EC 3.5.2.2), encoded by CJE96_RS06225.
- dUTP + Water -> dUMP + proton + Diphosphate in the cytosol. DUTP Diphosphatase (EC 3.6.1.-, 3.6.1.23, 3.6.1.9), encoded by CJE96_RS05280 or WP_002854708.1.
- dUMP + Water -> Deoxyuridine + hydrogenphosphate in the cytosol. 5-Nucleotidase (dUMP) (EC 3.1.3.5, 3.1.3.89), encoded by CJE96_RS06240.
- 5,6-dihydrouracil + Nicotinamide adenine dinucleotide -> proton + Nicotinamide adenine dinucleotide - reduced + uracil in the cytosol. 5, 6-Dihydrouracil:NAD+ Oxidoreductase (EC 1.3.1.1), encoded by WP_002860956.1.
- proton + Nicotinamide adenine dinucleotide - reduced + Thymine -> 5,6-dihydrothymine + Nicotinamide adenine dinucleotide in the cytosol. 5, 6-Dihydrothymine:NAD+ Oxidoreductase (EC 1.3.1.1), encoded by WP_002860956.1.
- 5,6-dihydrothymine + Water -> 3-Ureidoisobutyrate + proton in the cytosol. Dihydropyrimidinase (Dihydrothymine) (EC 3.5.2.2), encoded by CJE96_RS06225.

Genes: WP_002936946.1, CJE96_RS03950, CJE96_RS06225, CJE96_RS05280, WP_002854708.1, CJE96_RS06240, WP_002860956.1